KBase model GCF_001941345.1: Pentose and glucuronate interconversions
Organism: Corynebacterium stationis
4 reactions and 5 genes.
The model file names no subsystems; reactions are grouped by the subsystem or pathway that their identifiers have in BiGG, VMH, KEGG or MetaCyc, so a group may be only a fragment of its pathway.

1. ATP:D-xylulose 5-phosphotransferase (rxn01199_c0), EC 2.7.1.17
   ATP + D-Lyxulose ⇌ ADP + H+ + D-Xylulose5-phosphate  (cytosol)
   Genes: xylB [CSTAT_RS04875]

2. UTP:alpha-D-glucose-1-phosphate uridylyltransferase (rxn00213_c0), EC 2.7.7.9
   UTP + Glucose-1-phosphate ⇌ PPi + UDP-glucose  (cytosol)
   Genes: CSTAT_RS09145

3. 2,5-dioxopentanoate:NADP+ 5-oxidoreductase (rxn00196_c0), EC 1.2.1.26, 1.2.1.3
   H2O + NADP + 2,5-Dioxopentanoate → NADPH + 2-Oxoglutarate + 2 H+  (cytosol)
   Genes: CSTAT_RS09695

4. L-Arabitol:NADP+ 1-oxidoreductase (rxn01291_c0), EC 1.1.1.21
   NADP + L-Lyxitol ⇌ NADPH + H+ + L-Arabinose  (cytosol)
   Genes: CSTAT_RS10200 and CSTAT_RS09355

Genes: xylB, CSTAT_RS09145, CSTAT_RS09695, CSTAT_RS10200, CSTAT_RS09355